Calvin-Benson-Bassham cycle in an organism or community that the file does not name
Subsystem of soybeangeorge (diCenzo-Lab/011_2023_Soybean_FBA), a genome-scale metabolic model of an organism or community that the file does not name. It holds 13 reactions and 51 genes.
The model file names no subsystems; reactions are grouped by the subsystem or pathway that their identifiers have in BiGG, VMH, KEGG or MetaCyc, so a group may be only a fragment of its pathway.

1. D-fructose 1,6-diphosphatase
   H2O + fructose 1,6-bisphosphate -> phosphate + β-D-fructofuranose 6-phosphate  (cytosol)
   Genes: GN7V-43841 or GN7V-49780 or GN7V-49814 or GN7V-52888 or GN7V-54730 or GN7V-62771 or GN7V-62893 or GN7V-63361 or GN7V-63932

2. D-fructose 1,6-diphosphatase
   H2O + fructose 1,6-bisphosphate -> phosphate + β-D-fructofuranose 6-phosphate  (plastid)
   Genes: GN7V-43841 or GN7V-49780 or GN7V-49814 or GN7V-52888 or GN7V-54730 or GN7V-62771 or GN7V-62893 or GN7V-63361 or GN7V-63932

3. D-Fructose 6-phosphate:D-glyceraldehyde-3-phosphate glycolaldehyde transferase
   D-xylulose 5-phosphate + D-erythrose 4-phosphate <-> D-glyceraldehyde 3-phosphate + β-D-fructofuranose 6-phosphate  (plastid)

4. Sedoheptulose-7-phosphate:D-glyceraldehyde-3-phosphate
   D-glyceraldehyde 3-phosphate + D-sedoheptulose 7-phosphate <-> D-xylulose 5-phosphate + D-ribose 5-phosphate  (plastid)
   Genes: GN7V-52131 or GN7V-41794 or GN7V-57735 or GN7V-49313 or GN7V-54496

5. D-Ribose-5-phosphate ketol-isomerase
   D-ribose 5-phosphate <-> D-ribulose 5-phosphate  (plastid)
   Genes: GN7V-65029 or GN7V-65221 or GN7V-65586 or GN7V-44832 or GN7V-49691 or GN7V-49897 or GN7V-51962 or GN7V-57111

6. ATP:D-ribulose-5-phosphate 1-phosphotransferase
   ATP + D-ribulose 5-phosphate -> H+ + ADP + D-ribulose-1,5-bisphosphate  (plastid)
   Genes: GN7V-45042 or GN7V-46588

7. D-Ribulose 1,5-bisphosphate carboxy-lyase (dimerizing)
   CARBON-DIOXIDE p + H2O + D-ribulose-1,5-bisphosphate -> 2 H+ + 2 3-phospho-D-glycerate  (plastid)
   Genes: GN7V-41340 or GN7V-44498 or GN7V-45417 or GN7V-46152 or GN7V-46208 or GN7V-46977 or GN7V-49145 or GN7V-49914 or GN7V-52285 or GN7V-55537 or GN7V-56344 or GN7V-63349

8. D-Glyceraldehyde-3-phosphate:NADP+ oxidoreductase(phosphorylating)
   NADPH p + H+ + 1,3-bisphospho-D-glycerate -> NADP p + D-glyceraldehyde 3-phosphate + phosphate  (plastid)
   Genes: GN7V-46171 or GN7V-44444 or GN7V-54075 or GN7V-52636 or GN7V-53553 or GN7V-54695 or GN7V-57445 or GN7V-63274

9. D-Ribulose-5-phosphate 3-epimerase
   D-ribulose 5-phosphate <-> D-xylulose 5-phosphate  (plastid)
   Genes: GN7V-41309 or GN7V-41776 or GN7V-44965 or GN7V-61836

10. D-Ribose-5-phosphate ketol-isomerase
   D-ribose 5-phosphate <-> D-ribulose 5-phosphate  (cytosol)
   Genes: GN7V-65029 or GN7V-65221 or GN7V-65586 or GN7V-44832 or GN7V-49691 or GN7V-49897 or GN7V-51962 or GN7V-57111

11. D-Ribulose-5-phosphate 3-epimerase
   D-ribulose 5-phosphate <-> D-xylulose 5-phosphate  (cytosol)
   Genes: GN7V-41309 or GN7V-41776 or GN7V-44965 or GN7V-61836

12. Sedoheptulose 1,7-bisphosphate D-glyceraldehyde-3-phosphate-lyase
   D-erythrose 4-phosphate + dihydroxyacetone phosphate -> D-sedoheptulose-1,7-bisphosphate  (plastid)

13. Sedoheptulose 1,7-bisphosphate 1-phosphohydrolase
   H2O + D-sedoheptulose-1,7-bisphosphate -> phosphate + D-sedoheptulose 7-phosphate  (plastid)
   Genes: GN7V-66369 or GN7V-47853 or GN7V-51593

Genes: GN7V-46171, GN7V-44444, GN7V-54075, GN7V-52636, GN7V-53553, GN7V-54695, GN7V-57445, GN7V-63274, GN7V-52131, GN7V-41794, GN7V-57735, GN7V-49313, GN7V-54496, GN7V-43841, GN7V-49780, GN7V-49814, GN7V-52888, GN7V-54730, GN7V-62771, GN7V-62893, GN7V-63361, GN7V-63932, GN7V-45042, GN7V-46588, GN7V-65029, GN7V-65221, GN7V-65586, GN7V-44832, GN7V-49691, GN7V-49897, GN7V-51962, GN7V-57111, GN7V-41340, GN7V-44498, GN7V-45417, GN7V-46152, GN7V-46208, GN7V-46977, GN7V-49145, GN7V-49914, GN7V-52285, GN7V-55537, GN7V-56344, GN7V-63349, GN7V-41309, GN7V-41776, GN7V-44965, GN7V-61836, GN7V-66369, GN7V-47853, GN7V-51593